4-hydroxymandelate degradation in an organism or community that the file does not name
Subsystem of gapseq_com (YunliEricHsieh/IMIC), a genome-scale metabolic model of an organism or community that the file does not name. It holds 4 reactions and 6 genes.
The model file names no subsystems; reactions are grouped by the subsystem or pathway that their identifiers have in BiGG, VMH, KEGG or MetaCyc, so a group may be only a fragment of its pathway.

- p-Hydroxybenzaldehyde-c0 + NAD-c0 + H2O-c0 -> 2 H+-c0 + NADH-c0 + 4-Hydroxybenzoate-c0 in the c 8. 4-hydroxybenzaldehyde:NAD+ oxidoreductase, encoded by HLX50_23620.
- 2 H+-c0 + NADH-c0 + 4-Hydroxybenzoate-c0 -> p-Hydroxybenzaldehyde-c0 + NAD-c0 + H2O-c0 in the c 8. 4-hydroxybenzaldehyde:NAD+ oxidoreductase, encoded by (HLX50_04115 or HLX50_09800) and HLX50_04855.
- 3-Hydroxybenzaldehyde-c0 + NAD-c0 + H2O-c0 -> 2 H+-c0 + NADH-c0 + 3-Hydroxybenzoate-c0 in the c 8. 3-hydroxybenzaldehyde:NAD+ oxidoreductase, encoded by HLX50_10105.
- 2 H+-c0 + NADH-c0 + 3-Hydroxybenzoate-c0 -> 3-Hydroxybenzaldehyde-c0 + NAD-c0 + H2O-c0 in the c 8. 3-hydroxybenzaldehyde:NAD+ oxidoreductase, encoded by HLX50_23170.

Genes: HLX50_23620, HLX50_10105, HLX50_04115, HLX50_09800, HLX50_04855, HLX50_23170